MetaCyc:pyrimidine deoxyribonucleotides de novo biosynthesis II in an organism or community that the file does not name
Subsystem of Model Exported from COBRA Toolbox (emilpaulitz/PCM), a genome-scale metabolic model of an organism or community that the file does not name. It holds 10 reactions and 3 genes.

1. ATP:dTDP phosphotransferase (R02093_EXP_1), EC 2.7.4.6
   Adenosine 5-triphosphate + H+, proton + dTDP + 0.0486281 prot_O49203 -> Adenosine 5-diphosphate + dTTP  (chloroplast)
   Genes: At4g11010
   Rhea 27682, 27683; KEGG R02093; MetaNetX MNXR101937

2. ATP:dTDP phosphotransferase (reversible) (R02093_REV_EXP_1), EC 2.7.4.6
   Adenosine 5-diphosphate + dTTP + 0.00342846 prot_O49203 -> Adenosine 5-triphosphate + H+, proton + dTDP  (chloroplast)
   Genes: At4g11010
   Rhea 27682, 27683; KEGG R02093; MetaNetX MNXR101937

3. ATP:dTDP phosphotransferase (R02093_EXP_2), EC 2.7.4.6
   Adenosine 5-triphosphate + H+, proton + dTDP + 0.0487018 prot_Q8LAH8 -> Adenosine 5-diphosphate + dTTP  (chloroplast)
   Genes: At4g23900
   Rhea 27682, 27683; KEGG R02093; MetaNetX MNXR101937

4. ATP:dTDP phosphotransferase (reversible) (R02093_REV_EXP_2), EC 2.7.4.6
   Adenosine 5-diphosphate + dTTP + 0.00343365 prot_Q8LAH8 -> Adenosine 5-triphosphate + H+, proton + dTDP  (chloroplast)
   Genes: At4g23900
   Rhea 27682, 27683; KEGG R02093; MetaNetX MNXR101937

5. ATP:dTDP phosphotransferase (R02093_EXP_3), EC 2.7.4.6
   Adenosine 5-triphosphate + H+, proton + dTDP + 0.0482804 prot_O64903 -> Adenosine 5-diphosphate + dTTP  (chloroplast)
   Genes: At5g63310
   Rhea 27682, 27683; KEGG R02093; MetaNetX MNXR101937

6. ATP:dTDP phosphotransferase (reversible) (R02093_REV_EXP_3), EC 2.7.4.6
   Adenosine 5-diphosphate + dTTP + 0.00340394 prot_O64903 -> Adenosine 5-triphosphate + H+, proton + dTDP  (chloroplast)
   Genes: At5g63310
   Rhea 27682, 27683; KEGG R02093; MetaNetX MNXR101937

7. ATP:dTMP phosphotransferase (R02094), EC 2.7.4.12, 2.7.4.9
   Adenosine 5-triphosphate + H+, proton + dTMP + 0.447296 prot_standard -> Adenosine 5-diphosphate + dTDP  (chloroplast)
   Rhea 13517, 13518; KEGG R02094; MetaNetX MNXR97804
   Note: Imported from aragem model, gpr from Uniprot

8. dUTP nucleotidohydrolase (R02100), EC 3.6.1.23
   H2O, water + H+, proton + dUTP + 0.447296 prot_standard -> Diphosphate, Pyrophosphate + dUMP  (chloroplast)
   Rhea 10248, 10249; KEGG R02100; MetaNetX MNXR97822
   Note: Evidence and GPR from Uniprot or BRENDA

9. UTP:formate 2'-oxidoreductase (R11635), EC 1.1.98.6
   Formate + Uridine triphosphate + H+, proton + 0.447296 prot_standard -> H2O, water + dUTP + CO2, carbon dioxide  (chloroplast)
   Rhea 51628, 51629; KEGG R11635; MetaNetX MNXR123408
   Note: Evidence and GPR from Uniprot or BRENDA

10. dCTP aminohydrolase (R02325), EC 3.5.4.13
   H2O, water + dCTP + 0.447296 prot_standard -> 3 H+, proton + dUTP + Ammonia  (chloroplast)
   Rhea 22680, 22681; KEGG R02325; MetaNetX MNXR155694
   Note: Evidence and GPR from Uniprot or BRENDA